Fatty acid biosynthesis in Legionella clemsonensis
Subsystem of 1867846.3 (emmamglass/ProbioticsAndWomensHealth), a genome-scale metabolic model of Legionella clemsonensis. It holds 39 reactions and 27 genes.
The model file names no subsystems; reactions are grouped by the subsystem or pathway that their identifiers have in BiGG, VMH, KEGG or MetaCyc, so a group may be only a fragment of its pathway.
Identifiers like lcd:clem_12145 are KEGG genes, often of other species, which seem to stand in for this genome's matching genes.

1. ACCOACr (rxn38011_c), EC 6.4.1.2
   ATP + Acetyl-CoA + H2CO3 => Malonyl-CoA + ADP + Phosphate + H+  (cytosol)
   Genes: lcd:clem_12145 or lcd:clem_09225 or lcd:clem_12140 or lcd:clem_06025

2. FabD (rxn30156_c), EC 2.3.1.39, 2.3.1.85, 2.3.1.86
   H+ + Malonyl-CoA + ACP <=> CoA + Malonyl-acyl-carrierprotein-  (cytosol)
   Genes: lcd:clem_06310

3. 3-oxo-hexanoyl-[acyl-carrier protein] synthase (rxn38482_c), EC 2.3.1.179, 2.3.1.180, 2.3.1.41
   Butyryl-ACP + Malonyl-acyl-carrierprotein- <=> CO2 + 3-Oxohexanoyl-[acp] + ACP  (cytosol)
   Genes: lcd:clem_13280 or fjo:Fjoh_4313 or pagh:NIES204_44220 or lcd:clem_13275 or lcd:clem_14115 or lcd:clem_06325

4. 3-Hydroxyhexanoyl-[Acyl-Carrier Protein] Reductase (rxn38484_c), EC 1.1.1.100, 2.3.1.85, 2.3.1.86
   D-3-Hydroxyhexanoyl-[acp] + NADP <=> NADPH + 3-Oxohexanoyl-[acp]  (cytosol)
   Genes: ten:LPB136_09080 or dea:FPZ08_13190 or psyo:PB01_09715 or spae:E2C16_07830 or lcd:clem_06315 or ftr:NE061598_06615 or fll:EI427_03530

5. 3-oxoacyl-[acyl-carrier-protein] synthase (rxn31276_c), EC 2.3.1.179, 2.3.1.180, 2.3.1.41
   Myristoyl-ACP + Malonyl-acyl-carrierprotein- <=> 3-oxohexadecanoyl-acp + CO2 + ACP  (cytosol)
   Genes: lcd:clem_13280 or fjo:Fjoh_4313 or pagh:NIES204_44220 or lcd:clem_13275 or lcd:clem_14115 or lcd:clem_06325

6. (3R)-3-Hydroxypalmitoyl-[acyl-carrier-protein]:NADP+ oxidoreductase (rxn31257_c), EC 1.1.1.100, 2.3.1.85, 2.3.1.86
   R-3-hydroxypalmitoyl-acyl-carrierprotein- + NADP + 2 H+ <=> NADPH + 3-oxohexadecanoyl-acp  (cytosol)
   Genes: ten:LPB136_09080 or dea:FPZ08_13190 or psyo:PB01_09715 or spae:E2C16_07830 or lcd:clem_06315 or ftr:NE061598_06615 or fll:EI427_03530

7. 3-oxo-decanoyl-[acyl-carrier protein] synthase (rxn38486_c), EC 2.3.1.179, 2.3.1.180, 2.3.1.41
   Octanoyl-ACP + Malonyl-acyl-carrierprotein- <=> 3-oxodecanoyl-acp + CO2 + ACP  (cytosol)
   Genes: lcd:clem_13280 or fjo:Fjoh_4313 or pagh:NIES204_44220 or lcd:clem_13275 or lcd:clem_14115 or lcd:clem_06325

8. (3R)-3-Hydroxydecanoyl-[acyl-carrier-protein]:NADP+ oxidoreductase (rxn31255_c), EC 1.1.1.100, 2.3.1.85, 2.3.1.86
   (R)-3-Hydroxydecanoyl-[acyl-carrier protein] + NADP <=> NADPH + H+ + 3-oxodecanoyl-acp  (cytosol)
   Genes: ten:LPB136_09080 or dea:FPZ08_13190 or psyo:PB01_09715 or spae:E2C16_07830 or lcd:clem_06315 or ftr:NE061598_06615 or fll:EI427_03530

9. Beta-Ketoacyl-Acp Synthetase (rxn38490_c), EC 2.3.1.179, 2.3.1.180, 2.3.1.41
   Dodecanoyl-ACP + Malonyl-acyl-carrierprotein- <=> 3-oxotetradecanoyl-acp + CO2 + ACP  (cytosol)
   Genes: lcd:clem_13280 or fjo:Fjoh_4313 or pagh:NIES204_44220 or lcd:clem_13275 or lcd:clem_14115 or lcd:clem_06325

10. 3-Oxo-Meristoyl-[Acyl-Carrier Protein] Reductase (rxn38492_c), EC 1.1.1.100, 2.3.1.85, 2.3.1.86
   HMA + NADP <=> NADPH + 3-oxotetradecanoyl-acp  (cytosol)
   Genes: ten:LPB136_09080 or dea:FPZ08_13190 or psyo:PB01_09715 or spae:E2C16_07830 or lcd:clem_06315 or ftr:NE061598_06615 or fll:EI427_03530

11. 3-oxo-octanoyl-[acyl-carrier protein] synthase (rxn38485_c), EC 2.3.1.179, 2.3.1.180, 2.3.1.41
   Hexanoyl-ACP + H+ + Malonyl-acyl-carrierprotein- <=> 3-oxooctanoyl-acp + CO2 + ACP  (cytosol)
   Genes: lcd:clem_13280 or fjo:Fjoh_4313 or pagh:NIES204_44220 or lcd:clem_13275 or lcd:clem_14115 or lcd:clem_06325

12. (3R)-3-Hydroxyoctanoyl-[acyl-carrier-protein]:NADP+ oxidoreductase (rxn31256_c), EC 1.1.1.100, 2.3.1.85, 2.3.1.86
   (R)-3-Hydroxyoctanoyl-[acyl-carrier protein] + NADP <=> NADPH + H+ + 3-oxooctanoyl-acp  (cytosol)
   Genes: ten:LPB136_09080 or dea:FPZ08_13190 or psyo:PB01_09715 or spae:E2C16_07830 or lcd:clem_06315 or ftr:NE061598_06615 or fll:EI427_03530

13. Acetoacetyl-[Acyl-Carrier Protein] Synthase (rxn37965_c), EC 2.3.1.179, 2.3.1.180, 2.3.1.41
   Acetyl-ACP + Malonyl-acyl-carrierprotein- <=> Acetoacetyl-ACP + CO2 + ACP  (cytosol)
   Genes: lcd:clem_13280 or fjo:Fjoh_4313 or pagh:NIES204_44220 or lcd:clem_13275 or lcd:clem_14115 or lcd:clem_06325

14. (3R)-3-Hydroxybutanoyl-[acyl-carrier protein]:NADP+ oxidoreductase (rxn31254_c), EC 1.1.1.100, 2.3.1.85, 2.3.1.86
   (R)-3-Hydroxybutanoyl-[acyl-carrier protein] + NADP <=> NADPH + Acetoacetyl-ACP  (cytosol)
   Genes: ten:LPB136_09080 or dea:FPZ08_13190 or psyo:PB01_09715 or spae:E2C16_07830 or lcd:clem_06315 or ftr:NE061598_06615 or fll:EI427_03530

15. 3-oxo-dodecanoyl-[acyl-carrier protein] synthase (rxn38487_c), EC 2.3.1.179, 2.3.1.180, 2.3.1.41
   Decanoyl-ACP + Malonyl-acyl-carrierprotein- <=> 3-oxododecanoyl-acp + CO2 + ACP  (cytosol)
   Genes: lcd:clem_13280 or fjo:Fjoh_4313 or pagh:NIES204_44220 or lcd:clem_13275 or lcd:clem_14115 or lcd:clem_06325

16. 3-Oxo-Dodecanoyl-[Acyl-Carrier Protein] Reductase (rxn38489_c), EC 1.1.1.100, 2.3.1.85, 2.3.1.86
   D-3-Hydroxydodecanoyl-[acp] + NADP <=> NADPH + 3-oxododecanoyl-acp  (cytosol)
   Genes: ten:LPB136_09080 or dea:FPZ08_13190 or psyo:PB01_09715 or spae:E2C16_07830 or lcd:clem_06315 or ftr:NE061598_06615 or fll:EI427_03530

17. 3-Oxoacyl-[Acyl-Carrier-Protein] Synthase Homolog (rxn30096_c), EC 2.3.1.-, 2.3.1.179, 2.3.1.41
   hexadecanoyl-acp + H+ + Malonyl-acyl-carrierprotein- <=> 3-Oxostearoyl-[acp] + CO2 + ACP  (cytosol)
   Genes: lcd:clem_13280 or fjo:Fjoh_4313 or pagh:NIES204_44220 or lcd:clem_13275 or lcd:clem_14115 or lcd:clem_06325

18. Acyl-Coenzyme A Ligase (rxn37337_c), EC 6.2.1.3
   Palmitate + ATP + CoA => Palmitoyl-CoA + PPi + AMP + H+  (cytosol)
   Genes: lcd:clem_04705 or bgm:CAL15_20670 or hdi:HDIA_0110 or lcd:clem_07015

19. C-acyltransferase(decarboxylating, oxoacyl- and enoyl-reducing) (rxn31275_c), EC 1.3.1.9, 2.3.1.86
   NAD + Myristoyl-ACP <=> (2E)-Tetradecenoyl-[acp] + NADH + 2 H+  (cytosol)
   Genes: ebm:SG0102_01500 or lcd:clem_11320

20. C-acyltransferase(decarboxylating, oxoacyl- and enoyl-reducing and (rxn30116_c), EC 1.3.1.10, 2.3.1.85
   NADP + Myristoyl-ACP <=> NADPH + 2 H+ + (2E)-Tetradecenoyl-[acp]  (cytosol)
   Genes: lcd:clem_13305 or lcd:clem_11320

21. Fatty-Acid Synthase (rxn31326_c), EC 2.3.1.85, 2.3.1.86, 4.2.1.59
   HMA <=> H2O + (2E)-Tetradecenoyl-[acp]  (cytosol)
   Genes: lcd:clem_11940 or lmu:LBLM1_09415

22. Fatty-Acid Synthase (rxn31323_c), EC 2.3.1.85, 2.3.1.86, 4.2.1.58
   (R)-3-Hydroxyoctanoyl-[acyl-carrier protein] <=> H2O + (2E)-Octenoyl-[acp]  (cytosol)
   Genes: lcd:clem_11940 or lmu:LBLM1_09415

23. Trans Oct-2-Enoyl-[Acp] Reductase (rxn25746_c), EC 1.3.1.9, 2.3.1.86
   NAD + Octanoyl-ACP <=> (2E)-Octenoyl-[acp] + NADH + H+  (cytosol)
   Genes: ebm:SG0102_01500 or lcd:clem_11320

24. Enoyl-[Acyl-Carrier-Protein] Reductase (Nadph) (N-C8:0) (rxn34718_c), EC 1.3.1.10, 1.3.1.39, 2.3.1.85
   NADPH + H+ + (2E)-Octenoyl-[acp] <=> NADP + Octanoyl-ACP  (cytosol)
   Genes: lcd:clem_13305 or lcd:clem_11320

25. Fatty-Acid Synthase (rxn31322_c), EC 2.3.1.85, 2.3.1.86, 4.2.1.58
   D-3-Hydroxyhexanoyl-[acp] <=> H2O + (2E)-Hexenoyl-[acp]  (cytosol)
   Genes: lcd:clem_11940 or lmu:LBLM1_09415

26. Trans Hex-2-Enoyl-[Acp]-Reductase (rxn25745_c), EC 1.3.1.9, 2.3.1.86
   NAD + Hexanoyl-ACP <=> (2E)-Hexenoyl-[acp] + NADH + H+  (cytosol)
   Genes: ebm:SG0102_01500 or lcd:clem_11320

27. Enoyl-[Acyl-Carrier-Protein] Reductase (Nadph) (N-C6:0) (rxn34717_c), EC 1.3.1.10, 1.3.1.39, 2.3.1.85
   NADPH + H+ + (2E)-Hexenoyl-[acp] <=> NADP + Hexanoyl-ACP  (cytosol)
   Genes: lcd:clem_13305 or lcd:clem_11320

28. Fatty-Acid Synthase (rxn31324_c), EC 2.3.1.85, 2.3.1.86, 4.2.1.58
   (R)-3-Hydroxydecanoyl-[acyl-carrier protein] <=> H2O + H+ + (2E)-Decenoyl-[acp]  (cytosol)
   Genes: lcd:clem_11940 or lmu:LBLM1_09415

29. 2enoyl-acp reductase (c10:0) (rxn31272_c), EC 1.3.1.9, 2.3.1.86
   NAD + Decanoyl-ACP <=> (2E)-Decenoyl-[acp] + NADH + 2 H+  (cytosol)
   Genes: ebm:SG0102_01500 or lcd:clem_11320

30. Enoyl-[Acyl-Carrier-Protein] Reductase (Nadph) (N-C10:0) (rxn34709_c), EC 1.3.1.10, 2.3.1.85
   NADPH + 2 H+ + (2E)-Decenoyl-[acp] <=> NADP + Decanoyl-ACP  (cytosol)
   Genes: lcd:clem_13305 or lcd:clem_11320

31. Crotonoyl-[Acyl-Carrier-Protein] Hydratase (rxn31321_c), EC 4.2.1.58
   (R)-3-Hydroxybutanoyl-[acyl-carrier protein] <=> H2O + But-2-enoyl-[acyl-carrier protein]  (cytosol)
   Genes: lcd:clem_11940 or lmu:LBLM1_09415

32. 2enoyl-acp reductase (c4:0) (rxn31253_c), EC 1.3.1.9, 2.3.1.86
   NAD + Butyryl-ACP <=> But-2-enoyl-[acyl-carrier protein] + NADH + 2 H+  (cytosol)
   Genes: ebm:SG0102_01500 or lcd:clem_11320

33. Enoyl-[Acyl-Carrier-Protein] Reductase (Nadph) (N-C4:0) (rxn34716_c), EC 1.3.1.10
   NADPH + 2 H+ + But-2-enoyl-[acyl-carrier protein] <=> NADP + Butyryl-ACP  (cytosol)
   Genes: lcd:clem_13305 or lcd:clem_11320

34. Fatty-Acid Synthase (rxn31325_c), EC 2.3.1.85, 2.3.1.86, 4.2.1.58
   D-3-Hydroxydodecanoyl-[acp] <=> H2O + (2E)-Dodecenoyl-[acp]  (cytosol)
   Genes: lcd:clem_11940 or lmu:LBLM1_09415

35. Trans Dodec-2-Enoyl-[Acp] Reductase (rxn25749_c), EC 1.3.1.9, 2.3.1.86
   NAD + Dodecanoyl-ACP <=> (2E)-Dodecenoyl-[acp] + NADH + 2 H+  (cytosol)
   Genes: ebm:SG0102_01500 or lcd:clem_11320

36. Enoyl-[Acyl-Carrier-Protein] Reductase (Nadph) (N-C12:0) (rxn34710_c), EC 1.3.1.10, 1.3.1.39, 2.3.1.85
   NADPH + 2 H+ + (2E)-Dodecenoyl-[acp] <=> NADP + Dodecanoyl-ACP  (cytosol)
   Genes: lcd:clem_13305 or lcd:clem_11320

37. Fatty-Acid Synthase (rxn31327_c), EC 2.3.1.85, 2.3.1.86, 4.2.1.61
   2 H+ + R-3-hydroxypalmitoyl-acyl-carrierprotein- <=> H2O + (2E)-Hexadecenoyl-[acp]  (cytosol)
   Genes: lcd:clem_11940 or lmu:LBLM1_09415

38. 2enoyl-acp reductase (c16:0) (rxn31277_c), EC 1.3.1.9, 2.3.1.86
   NAD + hexadecanoyl-acp <=> (2E)-Hexadecenoyl-[acp] + NADH + H+  (cytosol)
   Genes: ebm:SG0102_01500 or lcd:clem_11320

39. Hexadecanoyl-[Acyl-Carrier Protein:Malonyl-Coa (rxn31887_c), EC 1.3.1.10, 2.3.1.85
   NADPH + H+ + (2E)-Hexadecenoyl-[acp] <=> NADP + hexadecanoyl-acp  (cytosol)
   Genes: lcd:clem_13305 or lcd:clem_11320